One subsystem of bin39.fa_assembly.RAST.mdl (vicru93/Community-scale-metabolic-modelling-in-AD), a genome-scale metabolic model of an organism or community that the file does not name: 13 reactions and 5 genes.
The model file names no subsystems; reactions are grouped by the subsystem or pathway that their identifiers have in BiGG, VMH, KEGG or MetaCyc, so a group may be only a fragment of its pathway.

1. (R)-3-Hydroxytetradecanoly-[acyl-carrier-protein]:UDP-N-acetyl-glucosamine 3-O-(3-hydroxytetradecanoyl)transferase, EC 2.3.1.129
   UDP-N-acetylglucosamine + H+ + HMA → UDP-3-O-(beta-hydroxymyristoyl)-N-acetylglucosamine + ACP  (cytosol)
   Genes: bin39.fa_assembly.RAST.CDS.1926 and bin39.fa_assembly.RAST.CDS.1926_mRNA

2. UDP-3-O-[(3R)-3-hydroxymyristoyl]-N-acetylglucosamine amidohydrolase, EC 3.5.1.108
   H2O + UDP-3-O-(beta-hydroxymyristoyl)-N-acetylglucosamine → Acetate + UDP-3-O-(beta-hydroxymyristoyl)-D-glucosamine  (cytosol)

3. (3R)-3-hydroxymyristoyl-[acyl-carrier protein]:UDP-3-O-[(3R)-3-hydroxymyristoyl]-alpha-D-glucosamine N-acetyltransferase, EC 2.3.1.191
   UDP-3-O-(beta-hydroxymyristoyl)-D-glucosamine + HMA → UDP-2,3-bis(3-hydroxytetradecanoyl)glucosamine + ACP  (cytosol)

4. UDP-2,3-bis(3-hydroxytetradecanoyl)glucosamine:2,3-bis-(3-hydroxytetradecanoyl)-alpha-D-glucosaminyl-1-phosphate 2,3-bis(3-hydroxytetradecanoyl)-glucosaminyltransferase, EC 2.4.1.182
   UDP-2,3-bis(3-hydroxytetradecanoyl)glucosamine + Lipid X → UDP + Lipid A disaccharide  (cytosol)

5. ATP:2,3,2',3'-tetrakis(3-hydroxytetradecanoyl)-D-glucosaminyl-beta-D-1,6-glucosaminyl-alpha-phosphate 4-O'-phosphotransferase, EC 2.7.1.130
   Lipid A disaccharide + ATP → Lipid IV(A) + ADP + H+  (cytosol)

6. CMP-3-deoxy-D-manno-oct-2-ulosonate:lipid IVA 3-deoxy-D-manno-oct-2-ulosonate transferase, EC 2.4.99.12
   CMP-KDO + Lipid IV(A) → CMP + H+ + KDO-lipid IV(A)  (cytosol)

7. CMP-3-deoxy-D-manno-oct-2-ulosonate:(KDO)-lipid IVA 3-deoxy-D-manno-oct-2-ulosonate transferase, EC 2.4.99.13
   KDO-lipid IV(A) + CMP-KDO → CMP + H+ + kdo2-lipid iva  (cytosol)

8. Endotoxin Synthesis (lauroyl transferase), EC 2.3.1.-, 2.3.1.241
   kdo2-lipid iva + Dodecanoyl-ACP → Lauroyl-KDO2-lipid IV(A) + ACP  (cytosol)

9. UDP-2,3-bis[(3R)-3-hydroxymyristoyl]-alpha-D-glucosamine 2,3-bis[(3R)-3-hydroxymyristoyl]-beta-D-glucosaminyl 1-phosphate phosphohydrolase, EC 3.6.1.54
   H2O + UDP-2,3-bis(3-hydroxytetradecanoyl)glucosamine → 2 H+ + UMP + Lipid X  (cytosol)

10. GTP:D-glycero-alpha-D-manno-heptose 1-phosphate guanylyltransferase, EC 2.7.7.71
   GTP + 1-O-phosphonato-D-glycero-alpha-D-manno-heptopyranose ⇌ PPi + GDP-D-alpha-D-heptose  (cytosol)
   Genes: bin39.fa_assembly.RAST.CDS.581_mRNA and bin39.fa_assembly.RAST.CDS.581

11. phosphoenolpyruvate:D-arabinose-5-phosphate C-(1-carboxyvinyl)transferase (phosphate-hydrolysing, 2-carboxy-2-oxoethyl-forming), EC 2.5.1.55, 4.1.2.16
   H2O + Phosphoenolpyruvate + D-Arabinose5-phosphate → Phosphate + 3-Deoxy-D-manno-octulosonate8-phosphate  (cytosol)

12. 3-Deoxy-D-manno-octulosonate-8-phosphate 8-phosphohydrolase, EC 3.1.3.45
   H2O + 3-Deoxy-D-manno-octulosonate8-phosphate → Phosphate + KDO  (cytosol)
   Genes: bin39.fa_assembly.RAST.CDS.1227

13. CTP:3-deoxy-D-manno-octulosonate cytidylyltransferase, EC 2.7.7.38
   CTP + KDO → CMP-KDO + PPi + H+  (cytosol)

Genes: bin39.fa_assembly.RAST.CDS.1227, bin39.fa_assembly.RAST.CDS.1926, bin39.fa_assembly.RAST.CDS.1926_mRNA, bin39.fa_assembly.RAST.CDS.581_mRNA, bin39.fa_assembly.RAST.CDS.581

Subsystem: Lipopolysaccharide biosynthesis